Thiamine metabolism in Fusobacterium necrophorum D12
Subsystem of AGORA 1.03 Fusobacterium necrophorum D12, a genome-scale metabolic model of Fusobacterium necrophorum D12. It holds 7 reactions and 9 genes.

1. 4-amino-5-hydroxymethyl-2-methylpyrimidine synthetase (AHMMPS)
   5-amino-1-(5-phospho-D-ribosyl)imidazole + Water -> 4-Amino-5-hydroxymethyl-2-methylpyrimidine + glycolaldehyde + 0.5 O2 + hydrogenphosphate  (cytosol)
   Genes: 556263.3.peg.50

2. hydroxymethylpyrimidine kinase (ATP) (HMPK1), EC 2.7.1.49
   4-Amino-5-hydroxymethyl-2-methylpyrimidine + ATP -> 4-Amino-2-methyl-5-phosphomethylpyrimidine + ADP + proton  (cytosol)
   Genes: 556263.3.peg.136

3. phosphomethylpyrimidine kinase (PMPK), EC 2.7.4.7
   4-Amino-2-methyl-5-phosphomethylpyrimidine + ATP -> 2-Methyl-4-amino-5-hydroxymethylpyrimidine diphosphate + ADP  (cytosol)
   Genes: 556263.3.peg.136

4. thiamine-phosphate diphosphorylase (TMPPP), EC 2.5.1.3
   2-Methyl-4-amino-5-hydroxymethylpyrimidine diphosphate + 4-Methyl-5-(2-phosphoethyl)-thiazole + proton -> Diphosphate + Thiamin monophosphate  (cytosol)
   Genes: 556263.3.peg.137

5. 4-amino-2-methyl-5-phosphomethylpyrimidine synthetase (AMPMS2)
   5-amino-1-(5-phospho-D-ribosyl)imidazole + Water + Nicotinamide adenine dinucleotide -> 4-Amino-2-methyl-5-phosphomethylpyrimidine + 2 Formate + 3 proton + Nicotinamide adenine dinucleotide - reduced  (cytosol)
   Genes: 556263.3.peg.50

6. thiazole phosphate synthesis (THZPSN)
   ATP + L-cysteine + 1-deoxy-D-xylulose 5-phosphate + L-tyrosine -> 4-Hydroxy-benzyl alcohol + 4-Methyl-5-(2-phosphoethyl)-thiazole + L-alanine + AMP + carbon dioxide + Water + proton + Diphosphate  (cytosol)
   Genes: (556263.3.peg.138 and 556263.3.peg.139 and 556263.3.peg.140 and 556263.3.peg.724) or (556263.3.peg.138 and 556263.3.peg.140 and 556263.3.peg.1600 and 556263.3.peg.724)

7. Thiamin Pyrophosphokinase (Ec 2.7.6.2) (TMDPK)
   ATP + Thiamin -> AMP + proton + Thiamine diphosphate  (cytosol)
   Genes: 556263.3.peg.916